Cardiolipin Biosynthesis CL(13:0/18:0/18:2(9Z,11Z)/25:0) (SMP0622430)

Organism: Rattus norvegicus
Category: Metabolite Pathway / Metabolic
Propagated by homology from SMP0195466

Description:
Cardiolipin (CL) is an important component of the inner mitochondrial membrane where it constitutes about 20% of the total lipid composition. It is essential for the optimal function of numerous enzymes that are involved in mitochondrial energy metabolism (Wikipedia). Cardiolipin biosynthesis occurs mainly in the mitochondria, but there also exists an alternative synthesis route for CDP-diacylglycerol that takes place in the endoplasmic reticulum. This second route may supplement this pathway. All membrane-localized enzymes are coloured dark green in the image. First, dihydroxyacetone phosphate (or glycerone phosphate) from glycolysis is used by the cytosolic enzyme glycerol-3-phosphate dehydrogenase [NAD(+)] to synthesize sn-glycerol 3-phosphate. Second, the mitochondrial outer membrane enzyme glycerol-3-phosphate acyltransferase esterifies an acyl-group to the sn-1 position of sn-glycerol 3-phosphate to form 1-acyl-sn-glycerol 3-phosphate (lysophosphatidic acid or LPA). Third, the enzyme 1-acyl-sn-glycerol-3-phosphate acyltransferase converts LPA into phosphatidic acid (PA or 1,2-diacyl-sn-glycerol 3-phosphate) by esterifying an acyl-group to the sn-2 position of the glycerol backbone. PA is then transferred to the inner mitochondrial membrane to continue cardiolipin synthesis. Fourth, magnesium-dependent phosphatidate cytidylyltransferase catalyzes the conversion of PA into CDP-diacylglycerol. Fifth, CDP-diacylglycerol--glycerol-3-phosphate 3-phosphatidyltransferase synthesizes phosphatidylglycerophosphate (PGP). Sixth, phosphatidylglycerophosphatase and protein-tyrosine phosphatase dephosphorylates PGP to form phosphatidylglycerol (PG). Last, cardiolipin synthase catalyzes the synthesis of cardiolipin by transferring a phosphatidyl group from a second CDP-diacylglycerol to PG. It requires a divalent metal cation cofactor.

References:
PMID 15057822, PMID 22673903, PMID 15489334, PMID 15632090